Phenylalanine metabolism in Mus musculus
Subsystem of Post-synaptic neuron GSMM (SchroederLabWSU/ecMMU1868-TPS), a genome-scale metabolic model of Mus musculus. It holds 86 reactions and 33 genes.

reaction | equation | compartment | EC | gene rule | PMID
3HPPPNOHc: Hydroxylation of 3- (3-Hydroxyphenyl)Propionate | 3-(3-Hydroxy-Phenyl)Propionate + H+ + NADPH + Oxygen + 0.910841 prot_standard => 3-(3-Hydroxy-Phenyl)Propionate Hydroxy Derivative + H2O + NADP+ | cytoplasm | - | - | -
4CMCOAS: 4-Coumarate:Coa Ligase (AMP-Forming) | Trans-4-Coumarate + ATP + CoA + 0.910841 prot_standard => AMP + P-Coumaroyl Coenzyme A + Diphosphate | cytoplasm | 6.2.1.12 | - | -
HMR_6785: HMR 6785 | CoA + P-Coumaroyl Coenzyme A + H2O + NAD+ + 0.910841 prot_standard => 4-Hydroxybenzoyl Coenzyme A + Acetyl Coenzyme A + H+ + NADH | cytoplasm | - | - | -
HMR_6786: 4-Hydroxybenzoyl Coenzyme A Hydrolase | 4-Hydroxybenzoyl Coenzyme A + H2O + 0.910841 prot_standard => 4-Hydroxybenzoate + CoA + H+ | cytoplasm | - | - | -
4HALDD_EXP_1: Aldehyde dehydrogenase  4 hydroxyphenylacetaldehyde  NAD | (4-Hydroxyphenyl)Acetaldehyde + H2O + NAD+ + 1.15226 prot_Q3TX25 => 4-Hydroxyphenylacetate + 2 H+ + NADH | cytoplasm | 1.2.1.53 | Aldh3b1 | -
4HALDD_EXP_2: Aldehyde dehydrogenase  4 hydroxyphenylacetaldehyde  NAD | (4-Hydroxyphenyl)Acetaldehyde + H2O + NAD+ + 0.610344 prot_B7ZN13 => 4-Hydroxyphenylacetate + 2 H+ + NADH | cytoplasm | 1.2.1.53 | Aldh3a1 | -
4HALDD_EXP_3: Aldehyde dehydrogenase  4 hydroxyphenylacetaldehyde  NAD | (4-Hydroxyphenyl)Acetaldehyde + H2O + NAD+ + 0.630674 prot_A0A087WS45 => 4-Hydroxyphenylacetate + 2 H+ + NADH | cytoplasm | 1.2.1.53 | Aldh3b3 | -
4HALDD_EXP_4: Aldehyde dehydrogenase  4 hydroxyphenylacetaldehyde  NAD | (4-Hydroxyphenyl)Acetaldehyde + H2O + NAD+ + 0.218037 prot_E9Q3E1 => 4-Hydroxyphenylacetate + 2 H+ + NADH | cytoplasm | 1.2.1.53 | Aldh3b2 | -
4HALDD_EXP_5: Aldehyde dehydrogenase  4 hydroxyphenylacetaldehyde  NAD | (4-Hydroxyphenyl)Acetaldehyde + H2O + NAD+ + 3.24983 prot_Q3UIA4 => 4-Hydroxyphenylacetate + 2 H+ + NADH | cytoplasm | 1.2.1.53 | Aldh1a3 | -
HMR_6747_EXP_1: L-Metanephrine:Oxygen Oxidoreductase (Deaminating) (Flavin-Containing) | H2O + Metanephrine + Oxygen + 0.610375 prot_E9Q3X6 => 3-Methoxy-4-Hydroxyphenylglycolaldehyde + Hydrogen Peroxide + Methylammonium | cytoplasm | - | Maob | -
HMR_6747_EXP_2: L-Metanephrine:Oxygen Oxidoreductase (Deaminating) (Flavin-Containing) | H2O + Metanephrine + Oxygen + 11.4691 prot_Q3TPD9 => 3-Methoxy-4-Hydroxyphenylglycolaldehyde + Hydrogen Peroxide + Methylammonium | cytoplasm | - | Maoa | -
HMR_6844_EXP_1: HMR 6844 | 3,5-Diiodo-L-Thyronine + 3'-Phosphoadenylyl Sulfate + 0.2382 prot_Q9QWG7 => 3,5-Diiodo-L-Thyronine 4-O-Sulfate + H+ + Adenosine 3,5-Bismonophosphate | cytoplasm | - | Sult1b1 | -
HMR_6844_EXP_2: HMR 6844 | 3,5-Diiodo-L-Thyronine + 3'-Phosphoadenylyl Sulfate + 0.238554 prot_Q9D939 => 3,5-Diiodo-L-Thyronine 4-O-Sulfate + H+ + Adenosine 3,5-Bismonophosphate | cytoplasm | - | Sult1c2 | -
HMR_6844_EXP_3: HMR 6844 | 3,5-Diiodo-L-Thyronine + 3'-Phosphoadenylyl Sulfate + 27.6475 prot_D3Z2P8 => 3,5-Diiodo-L-Thyronine 4-O-Sulfate + H+ + Adenosine 3,5-Bismonophosphate | cytoplasm | - | Sult1a1 | -
HMR_6850_EXP_1: HMR 6850 | 3-Monoiodo-L-Thyronine + 3'-Phosphoadenylyl Sulfate + 0.2382 prot_Q9QWG7 => 3-Monoiodo-L-Thyronine 4-O-Sulfate + H+ + Adenosine 3,5-Bismonophosphate | cytoplasm | - | Sult1b1 | -
HMR_6850_EXP_2: HMR 6850 | 3-Monoiodo-L-Thyronine + 3'-Phosphoadenylyl Sulfate + 0.238554 prot_Q9D939 => 3-Monoiodo-L-Thyronine 4-O-Sulfate + H+ + Adenosine 3,5-Bismonophosphate | cytoplasm | - | Sult1c2 | -
HMR_6850_EXP_3: HMR 6850 | 3-Monoiodo-L-Thyronine + 3'-Phosphoadenylyl Sulfate + 27.6475 prot_D3Z2P8 => 3-Monoiodo-L-Thyronine 4-O-Sulfate + H+ + Adenosine 3,5-Bismonophosphate | cytoplasm | - | Sult1a1 | -
PACCOALm: Phenylacetate Coenzyme A Ligase, Mitochondrial | ATP [mitochondrion] + CoA [mitochondrion] + Phenylacetate [mitochondrion] + 0.910841 prot_standard [cytoplasm] => AMP [mitochondrion] + Phenylacetyl Coenzyme A [mitochondrion] + Diphosphate [mitochondrion] | several | - | - | -
PHACCOAGLYACm: Glycine N-phenylacetyltransferase | Glycine [mitochondrion] + Phenylacetyl Coenzyme A [mitochondrion] + 2.9599 prot_Q91XE0 [cytoplasm] => CoA [mitochondrion] + H+ [mitochondrion] + Phenylacetylglycine [mitochondrion] | several | 2.3.1.13, 2.3.1.192 | Glyat | -
PHACCOAGLYACm_REV: Glycine N-phenylacetyltransferase (reversible) | CoA [mitochondrion] + H+ [mitochondrion] + Phenylacetylglycine [mitochondrion] + 0.631444 prot_Q91XE0 [cytoplasm] => Glycine [mitochondrion] + Phenylacetyl Coenzyme A [mitochondrion] | several | 2.3.1.13, 2.3.1.192 | Glyat | -
ALDD19x_P_EXP_1: Aldehyde dehydrogenase (phenylacetaldehyde, NADP) | H2O + NADP+ + Phenylacetaldehyde + 0.394003 prot_Q3TX25 => 2 H+ + NADPH + Phenylacetate | cytoplasm | 1.2.1.19, 1.2.1.5 | Aldh3b1 | -
ALDD19x_P_REV_EXP_1: Aldehyde dehydrogenase (phenylacetaldehyde, NADP) (reversible) | 2 H+ + NADPH + Phenylacetate + 0.328205 prot_Q3TX25 => H2O + NADP+ + Phenylacetaldehyde | cytoplasm | 1.2.1.19, 1.2.1.5 | Aldh3b1 | -
ALDD19x_P_EXP_2: Aldehyde dehydrogenase (phenylacetaldehyde, NADP) | H2O + NADP+ + Phenylacetaldehyde + 0.306871 prot_B7ZN13 => 2 H+ + NADPH + Phenylacetate | cytoplasm | 1.2.1.19, 1.2.1.5 | Aldh3a1 | -
ALDD19x_P_REV_EXP_2: Aldehyde dehydrogenase (phenylacetaldehyde, NADP) (reversible) | 2 H+ + NADPH + Phenylacetate + 0.275054 prot_B7ZN13 => H2O + NADP+ + Phenylacetaldehyde | cytoplasm | 1.2.1.19, 1.2.1.5 | Aldh3a1 | -
ALDD19x_P_EXP_3: Aldehyde dehydrogenase (phenylacetaldehyde, NADP) | H2O + NADP+ + Phenylacetaldehyde + 0.21988 prot_A0A087WS45 => 2 H+ + NADPH + Phenylacetate | cytoplasm | 1.2.1.19, 1.2.1.5 | Aldh3b3 | -
ALDD19x_P_REV_EXP_3: Aldehyde dehydrogenase (phenylacetaldehyde, NADP) (reversible) | 2 H+ + NADPH + Phenylacetate + 0.0887959 prot_A0A087WS45 => H2O + NADP+ + Phenylacetaldehyde | cytoplasm | 1.2.1.19, 1.2.1.5 | Aldh3b3 | -
ALDD19x_P_EXP_4: Aldehyde dehydrogenase (phenylacetaldehyde, NADP) | H2O + NADP+ + Phenylacetaldehyde + 0.29435 prot_E9Q3E1 => 2 H+ + NADPH + Phenylacetate | cytoplasm | 1.2.1.19, 1.2.1.5 | Aldh3b2 | -
ALDD19x_P_REV_EXP_4: Aldehyde dehydrogenase (phenylacetaldehyde, NADP) (reversible) | 2 H+ + NADPH + Phenylacetate + 0.218037 prot_E9Q3E1 => H2O + NADP+ + Phenylacetaldehyde | cytoplasm | 1.2.1.19, 1.2.1.5 | Aldh3b2 | -
ALDD19x_P_EXP_5: Aldehyde dehydrogenase (phenylacetaldehyde, NADP) | H2O + NADP+ + Phenylacetaldehyde + 3.24983 prot_Q3UIA4 => 2 H+ + NADPH + Phenylacetate | cytoplasm | 1.2.1.19, 1.2.1.5 | Aldh1a3 | -
ALDD19x_P_REV_EXP_5: Aldehyde dehydrogenase (phenylacetaldehyde, NADP) (reversible) | 2 H+ + NADPH + Phenylacetate + 3.24983 prot_Q3UIA4 => H2O + NADP+ + Phenylacetaldehyde | cytoplasm | 1.2.1.19, 1.2.1.5 | Aldh1a3 | -
ALDD19xr_EXP_1: Aldehyde dehydrogenase (phenylacetaldehyde, NAD) | H2O + NAD+ + Phenylacetaldehyde + 0.394003 prot_Q3TX25 => 2 H+ + NADH + Phenylacetate | cytoplasm | 1.2.1.39, 1.2.1.5 | Aldh3b1 | -
PACCOAL: Phenylacetate-CoA ligase | ATP + CoA + Phenylacetate + 0.910841 prot_standard => AMP + Phenylacetyl Coenzyme A + Diphosphate | cytoplasm | 6.2.1.30 | - | -
PHACCOAGLNAC: Phenylacetyl-CoA:L-glutamine alpha-N-phenylacetyltransferase | L-Glutamine + Phenylacetyl Coenzyme A + 0.910841 prot_standard => CoA + (2S)-4-Carbamoyl-2-(2-Phenylacetamido)Butanoate | cytoplasm | 2.3.1.14 | - | -
ALDD19xr_EXP_2: Aldehyde dehydrogenase (phenylacetaldehyde, NAD) | H2O + NAD+ + Phenylacetaldehyde + 0.306871 prot_B7ZN13 => 2 H+ + NADH + Phenylacetate | cytoplasm | 1.2.1.39, 1.2.1.5 | Aldh3a1 | -
ALDD19xr_EXP_3: Aldehyde dehydrogenase (phenylacetaldehyde, NAD) | H2O + NAD+ + Phenylacetaldehyde + 0.21988 prot_A0A087WS45 => 2 H+ + NADH + Phenylacetate | cytoplasm | 1.2.1.39, 1.2.1.5 | Aldh3b3 | -
ALDD19xr_EXP_4: Aldehyde dehydrogenase (phenylacetaldehyde, NAD) | H2O + NAD+ + Phenylacetaldehyde + 0.29435 prot_E9Q3E1 => 2 H+ + NADH + Phenylacetate | cytoplasm | 1.2.1.39, 1.2.1.5 | Aldh3b2 | -
ALDD19xr_EXP_5: Aldehyde dehydrogenase (phenylacetaldehyde, NAD) | H2O + NAD+ + Phenylacetaldehyde + 3.24983 prot_Q3UIA4 => 2 H+ + NADH + Phenylacetate | cytoplasm | 1.2.1.39, 1.2.1.5 | Aldh1a3 | -
HMR_6728: L-Tyrosine, Tetrahydrobiopterin:Oxygen Oxidoreductase (3-Hydroxylating) | Oxygen + 4.67075 prot_P24529 + 5,6,7,8-Tetrahydrobiopterin + L-Tyrosine => L-Dopa + 6,7-Dihydrobiopterin + H2O | cytoplasm | - | Th | -
HMR_6876_REV: HMR 6876 (reversible) | L-Dopa + L-Dopachromate + 0.910841 prot_standard => 2-Carboxy-2,3-Dihydro-5,6-Dihydroxyindole + L-Dopaquinone | cytoplasm | - | - | -
HMR_6876: HMR 6876 | 2-Carboxy-2,3-Dihydro-5,6-Dihydroxyindole + L-Dopaquinone + 0.910841 prot_standard => L-Dopa + L-Dopachromate | cytoplasm | - | - | -
HMR_6755_EXP_1: Catechol O-Methyltransferase | 3,4-Dihydroxymandelate + S-Adenosyl-L-Methionine + 8.27329 prot_O88587 => 3-Methoxy-4-Hydroxymandelate + S-Adenosyl-L-Homocysteine + H+ | cytoplasm | - | Comt | -
HMR_6755_REV_EXP_1: Catechol O-Methyltransferase (reversible) | 3-Methoxy-4-Hydroxymandelate + S-Adenosyl-L-Homocysteine + H+ + 8.27329 prot_O88587 => 3,4-Dihydroxymandelate + S-Adenosyl-L-Methionine | cytoplasm | - | Comt | -
HMR_6755_EXP_2: Catechol O-Methyltransferase | 3,4-Dihydroxymandelate + S-Adenosyl-L-Methionine + 8.09371 prot_A1Y9I9 => 3-Methoxy-4-Hydroxymandelate + S-Adenosyl-L-Homocysteine + H+ | cytoplasm | - | Tomt | -
HMR_6755_REV_EXP_2: Catechol O-Methyltransferase (reversible) | 3-Methoxy-4-Hydroxymandelate + S-Adenosyl-L-Homocysteine + H+ + 8.09371 prot_A1Y9I9 => 3,4-Dihydroxymandelate + S-Adenosyl-L-Methionine | cytoplasm | - | Tomt | -
HMR_6782: (R)-4-Hydroxyphenyllactate Dehydrogenase | 3-(4-Hydroxyphenyl)Pyruvate + H+ + NADH + 0.910841 prot_standard => 3-(4-Hydroxyphenyl)Lactate + NAD+ | cytoplasm | - | - | -
HMR_6826_EXP_1: Thyroxine 5'-Deiodinase | 3,3-Diiodo-L-Thyronine + Iodide + NADP+ + 0.117401 prot_K3W4Q2 => NADPH + 3,3,5-Triiodo-L-Thyronine | cytoplasm | - | Dio3 | -
HMR_6826_REV_EXP_1: Thyroxine 5'-Deiodinase (reversible) | NADPH + 0.0351609 prot_K3W4Q2 + 3,3,5-Triiodo-L-Thyronine => 3,3-Diiodo-L-Thyronine + Iodide + NADP+ | cytoplasm | - | Dio3 | -
HMR_6826_EXP_2: Thyroxine 5'-Deiodinase | 3,3-Diiodo-L-Thyronine + Iodide + NADP+ + 7630.06 prot_A0A8Z1S5Q0 => NADPH + 3,3,5-Triiodo-L-Thyronine | cytoplasm | - | Dio2 | -
HMR_6826_REV_EXP_2: Thyroxine 5'-Deiodinase (reversible) | NADPH + 7630.06 prot_A0A8Z1S5Q0 + 3,3,5-Triiodo-L-Thyronine => 3,3-Diiodo-L-Thyronine + Iodide + NADP+ | cytoplasm | - | Dio2 | -
HMR_6826_EXP_3: Thyroxine 5'-Deiodinase | 3,3-Diiodo-L-Thyronine + Iodide + NADP+ + 16.9397 prot_Q8C9B9 => NADPH + 3,3,5-Triiodo-L-Thyronine | cytoplasm | - | Dio1 | -
HMR_6826_REV_EXP_3: Thyroxine 5'-Deiodinase (reversible) | NADPH + 13.7894 prot_Q8C9B9 + 3,3,5-Triiodo-L-Thyronine => 3,3-Diiodo-L-Thyronine + Iodide + NADP+ | cytoplasm | - | Dio1 | -
HMR_6834_EXP_1: Thyroxine 5'-Deiodinase | 3,3-Diiodo-L-Thyronine + Iodide + NADP+ + 7630.06 prot_A0A8Z1S5Q0 => 3,3',5'-Triiodothyronine + NADPH | cytoplasm | - | Dio2 | -
HMR_6834_REV_EXP_1: Thyroxine 5'-Deiodinase (reversible) | 3,3',5'-Triiodothyronine + NADPH + 7630.06 prot_A0A8Z1S5Q0 => 3,3-Diiodo-L-Thyronine + Iodide + NADP+ | cytoplasm | - | Dio2 | -
HMR_6834_EXP_2: Thyroxine 5'-Deiodinase | 3,3-Diiodo-L-Thyronine + Iodide + NADP+ + 16.9397 prot_Q8C9B9 => 3,3',5'-Triiodothyronine + NADPH | cytoplasm | - | Dio1 | -
HMR_6834_REV_EXP_2: Thyroxine 5'-Deiodinase (reversible) | 3,3',5'-Triiodothyronine + NADPH + 13.7894 prot_Q8C9B9 => 3,3-Diiodo-L-Thyronine + Iodide + NADP+ | cytoplasm | - | Dio1 | -
HMR_6854_EXP_1: L-Thyroxine Iodohydrolase (Reducing) | Iodide + NADP+ + 7630.06 prot_A0A8Z1S5Q0 + 3,3,5-Triiodo-L-Thyronine => NADPH + L-Thyroxine | cytoplasm | - | Dio2 | -
HMR_6854_REV_EXP_1: L-Thyroxine Iodohydrolase (Reducing) (reversible) | NADPH + 7630.06 prot_A0A8Z1S5Q0 + L-Thyroxine => Iodide + NADP+ + 3,3,5-Triiodo-L-Thyronine | cytoplasm | - | Dio2 | -
HMR_6854_EXP_2: L-Thyroxine Iodohydrolase (Reducing) | Iodide + NADP+ + 16.9397 prot_Q8C9B9 + 3,3,5-Triiodo-L-Thyronine => NADPH + L-Thyroxine | cytoplasm | - | Dio1 | -
HMR_6854_REV_EXP_2: L-Thyroxine Iodohydrolase (Reducing) (reversible) | NADPH + 13.7894 prot_Q8C9B9 + L-Thyroxine => Iodide + NADP+ + 3,3,5-Triiodo-L-Thyronine | cytoplasm | - | Dio1 | -
HMR_6838_EXP_1: HMR 6838 | 3,3',5'-Triiodothyronine + 3'-Phosphoadenylyl Sulfate + 0.2382 prot_Q9QWG7 => H+ + Adenosine 3,5-Bismonophosphate + Triiodothyronine Sulfate | cytoplasm | - | Sult1b1 | -
HMR_6839: Steryl-Sulfatase | H2O + 11.6073 prot_A0AAA9WWD8 + Triiodothyronine Sulfate => 3,3',5'-Triiodothyronine + H+ + Sulfate | cytoplasm | - | Sts | -
HMR_6838_EXP_2: HMR 6838 | 3,3',5'-Triiodothyronine + 3'-Phosphoadenylyl Sulfate + 0.238554 prot_Q9D939 => H+ + Adenosine 3,5-Bismonophosphate + Triiodothyronine Sulfate | cytoplasm | - | Sult1c2 | -
HMR_6838_EXP_3: HMR 6838 | 3,3',5'-Triiodothyronine + 3'-Phosphoadenylyl Sulfate + 27.6475 prot_D3Z2P8 => H+ + Adenosine 3,5-Bismonophosphate + Triiodothyronine Sulfate | cytoplasm | - | Sult1a1 | -
HMR_6874: L-Tyrosine, L-Dopa:Oxygen Oxidoreductase | Oxygen + 0.000486162 prot_Q99NK7 + L-Tyrosine => L-Dopaquinone + H2O | cytoplasm | - | Tyr | -
HMR_7628_EXP_1: L-Phenylalanine:Oxygen Oxidoreductase (Decarboxylating) | Oxygen + L-Phenylalanine + 0.0212664 prot_A0A0A6YXQ7 => 2-Phenylacetamide + CO2 + H2O | cytoplasm | - | Prdx6 | -
HMR_7756: 2-Phenylacetamide Amidohydrolase | 2-Phenylacetamide + H2O + 0.910841 prot_standard => Ammonium + Phenylacetate | cytoplasm | - | - | -
HMR_7628_EXP_2: L-Phenylalanine:Oxygen Oxidoreductase (Decarboxylating) | Oxygen + L-Phenylalanine + 1.46087 prot_Q3V1J3 => 2-Phenylacetamide + CO2 + H2O | cytoplasm | - | Epx | -
HMR_7628_EXP_3: L-Phenylalanine:Oxygen Oxidoreductase (Decarboxylating) | Oxygen + L-Phenylalanine + 8.8261 prot_Q80U60 => 2-Phenylacetamide + CO2 + H2O | cytoplasm | - | Pxdn | -
HMR_7628_EXP_4: L-Phenylalanine:Oxygen Oxidoreductase (Decarboxylating) | Oxygen + L-Phenylalanine + 46.2053 prot_A7M7R7 => 2-Phenylacetamide + CO2 + H2O | cytoplasm | - | Lpo | -
PEAMNO_EXP_1: Phenethylamine oxidase | H2O + Oxygen + 2-Phenylethanaminium + 0.510967 prot_E9Q3X6 => Hydrogen Peroxide + Ammonium + Phenylacetaldehyde | cytoplasm | 1.4.3.21, 1.4.3.22, 1.4.3.4, 1.4.3.6 | Maob | -
PEAMNO_EXP_2: Phenethylamine oxidase | H2O + Oxygen + 2-Phenylethanaminium + 7.19023 prot_Q3TPD9 => Hydrogen Peroxide + Ammonium + Phenylacetaldehyde | cytoplasm | 1.4.3.21, 1.4.3.22, 1.4.3.4, 1.4.3.6 | Maoa | -
PEAMNO_EXP_3: Phenethylamine oxidase | H2O + Oxygen + 2-Phenylethanaminium + 2.92523 prot_A0A0N4SUP5 => Hydrogen Peroxide + Ammonium + Phenylacetaldehyde | cytoplasm | 1.4.3.21, 1.4.3.22, 1.4.3.4, 1.4.3.6 | Aoc1 | -
PEAMNO_EXP_4: Phenethylamine oxidase | H2O + Oxygen + 2-Phenylethanaminium + 2.73745 prot_A2A4I9 => Hydrogen Peroxide + Ammonium + Phenylacetaldehyde | cytoplasm | 1.4.3.21, 1.4.3.22, 1.4.3.4, 1.4.3.6 | Aoc2 | -
PHETA1: Phenylalanine transaminase | 2-Oxoglutarate + L-Phenylalanine + 0.0398965 prot_P05201 => L-Glutamate + Keto-Phenylpyruvate | cytoplasm | 2.6.1.1, 2.6.1.5, 2.6.1.57, 2.6.1.9 | Got1 | -
PHETA1_REV: Phenylalanine transaminase (reversible) | L-Glutamate + Keto-Phenylpyruvate + 0.0191741 prot_P05201 => 2-Oxoglutarate + L-Phenylalanine | cytoplasm | 2.6.1.1, 2.6.1.5, 2.6.1.57, 2.6.1.9 | Got1 | -
PHETHPTOX2: L-Phenylalanine,tetrahydrobiopterin:oxygen oxidoreductase (4-hydroxylating) | Oxygen + L-Phenylalanine + 0.134552 prot_A0A1W2P781 + 5,6,7,8-Tetrahydrobiopterin => 4A-Hydroxytetrahydrobiopterin + L-Tyrosine | cytoplasm | - | Pah | -
TYROX_EXP_1: L-Tyrosine oxidase | H2O + Oxygen + L-Tyrosine => 3-(4-Hydroxyphenyl)Pyruvate + Hydrogen Peroxide + Ammonium | cytoplasm | 1.4.3.2 | Il4i1b | -
TYROX_EXP_2: L-Tyrosine oxidase | H2O + Oxygen + 2.64235 prot_A0A0R4J0C2 + L-Tyrosine => 3-(4-Hydroxyphenyl)Pyruvate + Hydrogen Peroxide + Ammonium | cytoplasm | 1.4.3.2 | Il4i1 | -
PHYCBOXL: L-Phenylalanine carboxy-lyase | H+ + L-Phenylalanine + 0.486477 prot_O35958 => CO2 + 2-Phenylethanaminium | cytoplasm | 4.1.1.28, 4.1.1.53 | Ddc | -
PHLAC_REV: Formation of Phenyl-Lactate (reversible) | H+ + NADH + Keto-Phenylpyruvate + 0.910841 prot_standard => NAD+ + Phenyllactate | cytoplasm | - | - | -
PHLAC: Formation of Phenyl-Lactate | NAD+ + Phenyllactate + 0.910841 prot_standard => H+ + NADH + Keto-Phenylpyruvate | cytoplasm | - | - | -
PPOR: Phenylpyruvate:oxygen oxidoreductase (hydroxylating,decarboxylating) | Oxygen + Keto-Phenylpyruvate + 2.2702 prot_D3Z1U3 => 2-Hydroxyphenylacetate + CO2 | cytoplasm | 1.13.11.27 | Hpd | -
PHETA1m_EXP_1: L-Phenylalanine:2-oxoglutarate aminotransferase, mitochondria | 2-Oxoglutarate [mitochondrion] + L-Phenylalanine [mitochondrion] + 1.63527 prot_D3Z307 [cytoplasm] => L-Glutamate [mitochondrion] + Keto-Phenylpyruvate [mitochondrion] | several | 2.6.1.1, 2.6.1.5, 2.6.1.57, 2.6.1.9 | Tat | -
PHETA1m_REV_EXP_1: L-Phenylalanine:2-oxoglutarate aminotransferase, mitochondria (reversible) | L-Glutamate [mitochondrion] + Keto-Phenylpyruvate [mitochondrion] + 1.10532 prot_D3Z307 [cytoplasm] => 2-Oxoglutarate [mitochondrion] + L-Phenylalanine [mitochondrion] | several | 2.6.1.1, 2.6.1.5, 2.6.1.57, 2.6.1.9 | Tat | -
PHETA1m_EXP_2: L-Phenylalanine:2-oxoglutarate aminotransferase, mitochondria | 2-Oxoglutarate [mitochondrion] + L-Phenylalanine [mitochondrion] + 4.87767 prot_P05202 [cytoplasm] => L-Glutamate [mitochondrion] + Keto-Phenylpyruvate [mitochondrion] | several | 2.6.1.1, 2.6.1.5, 2.6.1.57, 2.6.1.9 | Got2 | -
PHETA1m_REV_EXP_2: L-Phenylalanine:2-oxoglutarate aminotransferase, mitochondria (reversible) | L-Glutamate [mitochondrion] + Keto-Phenylpyruvate [mitochondrion] + 0.0196563 prot_P05202 [cytoplasm] => 2-Oxoglutarate [mitochondrion] + L-Phenylalanine [mitochondrion] | several | 2.6.1.1, 2.6.1.5, 2.6.1.57, 2.6.1.9 | Got2 | -